RAW264_7 (rutaolta/scientific_python): Sphingolipid Metabolism
Organism: Mus musculus
15 reactions and 11 genes.

- H2O + Sphingosine 1-phosphate => Phosphate + Sphingosine in the endoplasmic_reticulum. Sphingoid base-phosphate phosphatase (sphinganine 1-phosphatase), endoplasmic reticulum (EC 3.1.3.4), encoded by Sgpp1.
- H+ + Palmitoyl-CoA (n-C16:0CoA) + L-Serine => 3-Dehydrosphinganine + CO2 + Coenzyme A in the cytoplasm. Serine C palmitoyltransferase (EC 2.3.1.50), encoded by Sptlc1 and Sptlc2.
- 3-Dehydrosphinganine + H+ + Nicotinamide adenine dinucleotide phosphate - reduced => Nicotinamide adenine dinucleotide phosphate + Sphinganine in the cytoplasm. 3 Dehydrosphinganine reductase (EC 1.1.1.102), encoded by Kdsr.
- R total Coenzyme A + Sphinganine => Coenzyme A + dihydroceramide (homo sapiens) + H+ in the cytoplasm. Dihydrosphingosine N-acyltransferase, no gene assigned.
- dihydroceramide (homo sapiens) + Nicotinamide adenine dinucleotide phosphate => ceramide (homo sapiens) + H+ + Nicotinamide adenine dinucleotide phosphate - reduced in the cytoplasm. Dihydroceramide desaturase, encoded by (Degs1) or (Degs1).
- ATP + ceramide (homo sapiens) => ADP + Ceramide 1-phosphate + H+ in the cytoplasm. Ceramide kinase, encoded by (Cerk) or (Cerk).
- ceramide (homo sapiens) + Phosphatidylcholine (homo sapiens) => diacylglycerol (homo sapiens) + sphingomyelin (homo sapiens) in the cytoplasm. Sphingomyelin synthase (homo sapiens), encoded by Sgms1.
- H2O + sphingomyelin (homo sapiens) => R total + sphingosylphosphorylcholine (homo sapiens) in the cytoplasm. Sphingomyelin deacylase, no gene assigned.
- H2O + sphingosylphosphorylcholine (homo sapiens) => Choline phosphate + H+ + Sphingosine in the cytoplasm. Sphingomyelinase, no gene assigned.
- ATP + Sphingosine => ADP + H+ + Sphingosine 1-phosphate in the cytoplasm. Sphingosine kinase (EC 2.7.1.91), encoded by Sphk2.
- dihydroceramide (homo sapiens) + Flavin adenine dinucleotide oxidized => ceramide (homo sapiens) + Flavin adenine dinucleotide reduced in the cytoplasm. Dihydroceramide desaturase, encoded by (Degs1) or (Degs1).
- ATP + Sphinganine => ADP + H+ + Sphinganine 1-phosphate in the cytoplasm. Sphingolipid long chain base kinase  sphinganine (EC 2.7.1.91), encoded by Sphk2.
- H2O + Sphingosine 1-phosphate => Ethanolamine phosphate + H+ + Hexadecanoate (n-C16:0) in the endoplasmic_reticulum. Sphingosine-1-phosphate lyase, encoded by Sgpl1.
- H2O + sphingomyelin (homo sapiens) => Choline phosphate + ceramide (homo sapiens) + H+ in the lysosome. Sphingomyelin phosphodiesterase 3, neutral membrane (neutral sphingomyelinase II), encoded by (Smpd3) or (Smpd3).
- ceramide (homo sapiens) + H2O => R total + Sphingosine in the lysosome. N-acylsphingosine amidohydrolase, encoded by (Asah1) or (Asah1).

Genes: Kdsr, Asah1, Cerk, Degs1, Sgpp1, Sptlc1, Sptlc2, Sgpl1, Sphk2, Smpd3, Sgms1